One subsystem of MGYG000318321.gff (ParkinsonLab/ChickenGIT_modeling), a genome-scale metabolic model of an organism or community that the file does not name: 5 reactions and 2 genes.

reaction | equation | compartment | EC | gene rule | PMID
ATP:UMP phosphotransferase | H+ + ATP + UMP ⇌ ADP + UDP | cytosol | 2.7.4.22, 2.7.4.14, 2.7.4.5 | MGYG000318321_5_67240_67929 | -
ATP:CMP phosphotransferase | H+ + ATP + CMP → ADP + CDP | cytosol | 2.7.4.22, 2.7.4.14, 2.7.4.5 | MGYG000318321_5_67240_67929 | -
UTP:ammonia ligase(ADP-forming) | ATP + NH3 + UTP → 2 H+ + ADP + Phosphate + CTP | cytosol | 6.3.4.2 | MGYG000318321_2_57166_58764 | -
UTP:L-glutamine amido-ligase (ADP-forming) | H2O + ATP + L-Glutamine + UTP → 2 H+ + ADP + Phosphate + L-Glutamate + CTP | cytosol | 6.3.4.2 | MGYG000318321_2_57166_58764 | -
ATP:dCMP phosphotransferase | H+ + ATP + dCMP ⇌ ADP + dCDP | cytosol | 2.7.4.22, 2.7.4.14, 2.7.4.5 | MGYG000318321_5_67240_67929 | -

Subsystem: UTP and CTP de novo biosynthesis